# Cyanoamino acid metabolism - Mycobacterium sp. KMS
KEGG pathway mkm00460
Organism: Mycobacterium sp. KMS (Prokaryotes > Bacteria > Actinomycetota > Mycobacterium)
Genes are placed on KEGG's reference pathway by orthology. The organism may not use every step.
Class: Metabolism > Metabolism of other amino acids

## Reactions
  Formamide => Ammonia. Formamide + H2O <=> Formate + Ammonia (R00524, EC 3.5.1.49). Catalysed by formamidase: Mkms_2309.
  L-Asparagine => L-Aspartate. L-Asparagine + H2O <=> L-Aspartate + Ammonia (R00485, EC 3.5.1.1). Catalysed by L-asparaginase: Mkms_3154.
  3-Cyano-L-alanine => gamma-Glutamyl-beta-cyanoalanine. 3-Cyano-L-alanine + L-Glutamate <=> gamma-Glutamyl-beta-cyanoalanine + H2O (R03970, EC 2.3.2.2). Catalysed by gamma-glutamyltranspeptidase / glutathione hydrolase: Mkms_0889, Mkms_2441.
  3-Aminopropiononitrile => gamma-Glutamyl-beta-aminopropiononitrile. 3-Aminopropiononitrile + L-Glutamate <=> gamma-Glutamyl-beta-aminopropiononitrile + H2O (R03971, EC 2.3.2.2). Catalysed by gamma-glutamyltranspeptidase / glutathione hydrolase: Mkms_0889, Mkms_2441.
  Glycine <=> L-Serine. 5,10-Methylenetetrahydrofolate + Glycine + H2O <=> Tetrahydrofolate + L-Serine (R00945, EC 2.1.2.1). Catalysed by glycine hydroxymethyltransferase: Mkms_4206.
